Path2Models BMID000000142755: Phosphonate and phosphinate metabolism
Organism: Mannheimia haemolytica USDA-ARS-USMARC-183
2 reactions and 2 genes.
The model assigns no subsystems; reactions are grouped by the KEGG pathway of their KEGG reaction, so a group may be only a fragment of its pathway. Arrows are two-way because the pipeline did not curate directions.

- H2O + hydrogen phosphonatoacetate(2-) <=> H(+) + acetate + phosphate in the intracellular. Phosphonoacetate phosphonohydrolase (EC 3.11.1.2), encoded by D650_5150.
- H(+) + CoA + N-acetyl demethylphosphinothricin <=> acetyl-CoA(4-) + demethyl-phosphinothricin in the intracellular. acetyl-CoA:demethylphosphinothricin N-acetyltransferase (EC 2.3.1.-), encoded by D650_13260.

Genes: D650_5150, D650_13260